# Cardiolipin Biosynthesis CL(i-14:0/i-13:0/18:2(9Z,11Z)/i-16:0) (SMP0061979, PW062931)

Organism: Homo sapiens
Category: Disease

## Description
Cardiolipin (CL) is an important component of the inner mitochondrial membrane where it constitutes about 20% of the total lipid composition. It is essential for the optimal function of numerous enzymes that are involved in mitochondrial energy metabolism. (Wikipedia) Cardiolipin biosynthesis occurs mainly in the mitochondria, but there also exists an alternative synthesis route for CDP-diacylglycerol that takes place in the endoplasmic reticulum. This second route may supplement this pathway. All membrane-localized enzymes are coloured dark green in the image. First, dihydroxyacetone phosphate (or glycerone phosphate) from glycolysis is used by the cytosolic enzyme glycerol-3-phosphate dehydrogenase [NAD(+)] to synthesize sn-glycerol 3-phosphate. Second, the mitochondrial outer membrane enzyme glycerol-3-phosphate acyltransferase esterifies an acyl-group to the sn-1 position of sn-glycerol 3-phosphate to form 1-acyl-sn-glycerol 3-phosphate (lysophosphatidic acid or LPA). Third, the enzyme 1-acyl-sn-glycerol-3-phosphate acyltransferase converts LPA into phosphatidic acid (PA or 1,2-diacyl-sn-glycerol 3-phosphate) by esterifying an acyl-group to the sn-2 position of the glycerol backbone. PA is then transferred to the inner mitochondrial membrane to continue cardiolipin synthesis. Fourth, magnesium-dependent phosphatidate cytidylyltransferase catalyzes the conversion of PA into CDP-diacylglycerol. Fifth, CDP-diacylglycerol--glycerol-3-phosphate 3-phosphatidyltransferase synthesizes phosphatidylglycerophosphate (PGP). Sixth, phosphatidylglycerophosphatase and protein-tyrosine phosphatase dephosphorylates PGP to form phosphatidylglycerol (PG). Last, cardiolipin synthase catalyzes the synthesis of cardiolipin by transferring a phosphatidyl group from a second CDP-diacylglycerol to PG. It requires a divalent metal cation cofactor. Newly synthesized cardiolipins undergo remodeling, a process carried out by the enzyme tafazzin. A mutated tafazzin gene disrupts this post-synthetic remodeling and causes Barth syndrome (BTHS), an X-linked human disease (PMID: 16973164). BTHS patients seem to lack acyl specificity and consequently, many potential cardiolipin species can exist (PMID: 16226238).

## Reactions and transport
1. NADH + Dihydroxyacetone phosphate + Hydrogen Ion => NAD + Glycerol 3-phosphate; enzyme: Glycerol-3-phosphate dehydrogenase [NAD(+)], cytoplasmic (GPD1)
2. Isotetradecanoyl-CoA + Glycerol 3-phosphate => Coenzyme A + LPA(i-14:0/0:0); enzyme: Glycerol-3-phosphate acyltransferase 1, mitochondrial (GPAM)
3. LPA(i-14:0/0:0) + Isotridecanoyl-CoA => PA(i-14:0/i-13:0) + Coenzyme A; enzyme: 1-acyl-sn-glycerol-3-phosphate acyltransferase epsilon (AGPAT5)
4. PA(i-14:0/i-13:0) + Cytidine triphosphate => CDP-DG(i-14:0/i-13:0) + Pyrophosphate; enzyme: Phosphatidate cytidylyltransferase 2 (CDS2); EC 2.7.7.41
5. CDP-DG(i-14:0/i-13:0) + Glycerol 3-phosphate => Cytidine monophosphate + PGP(i-14:0/i-13:0); enzyme: CDP-diacylglycerol--glycerol-3-phosphate 3-phosphatidyltransferase, mitochondrial (PGS1); EC 2.7.8.5
6. Water + PGP(i-14:0/i-13:0) => PG(i-14:0/i-13:0) + Phosphate; enzyme: Phosphatidylglycerophosphatase and protein-tyrosine phosphatase 1 (PTPMT1)
7. PG(i-14:0/i-13:0) + CDP-DG(18:2(9Z,11Z)/i-16:0) => Cytidine monophosphate + CL(i-14:0/i-13:0/18:2(9Z,11Z)/i-16:0); enzyme: Cardiolipin synthase (CRLS1)

## Linked pathways
Glycolysis via Dihydroxyacetone phosphate

## Proteins
Phosphatidate cytidylyltransferase 2 (CDS2, O95674); Cardiolipin synthase (CRLS1, Q9UJA2); CDP-diacylglycerol--glycerol-3-phosphate 3-phosphatidyltransferase, mitochondrial (PGS1, Q32NB8); Glycerol-3-phosphate acyltransferase 1, mitochondrial (GPAM, Q9HCL2); Glycerol-3-phosphate dehydrogenase [NAD(+)], cytoplasmic (GPD1, P21695); Phosphatidylglycerophosphatase and protein-tyrosine phosphatase 1 (PTPMT1, Q8WUK0); 1-acyl-sn-glycerol-3-phosphate acyltransferase epsilon (AGPAT5, Q9NUQ2)

## Metabolites
CDP-DG(18:2(9Z,11Z)/i-16:0); CDP-DG(i-14:0/i-13:0); CL(i-14:0/i-13:0/18:2(9Z,11Z)/i-16:0); Coenzyme A; Cytidine monophosphate; Cytidine triphosphate; Dihydroxyacetone phosphate; Glycerol 3-phosphate; Hydrogen Ion; Isotetradecanoyl-CoA; Isotridecanoyl-CoA; LPA(i-14:0/0:0); NAD; NADH; PA(i-14:0/i-13:0); PG(i-14:0/i-13:0); PGP(i-14:0/i-13:0); Phosphate; Pyrophosphate; Water

## References
PMID 16678169, PMID 21173190, PMID 22409430, PMID 18238778, PMID 16460752, PMID 24549054, PMID 7772607, PMID 14702039, PMID 17974005